Path2Models BMID000000140241: One carbon pool by folate
Organism: Syntrophus aciditrophicus (strain SB)
22 reactions and 19 genes.
The model assigns no subsystems; reactions are grouped by the KEGG pathway of their KEGG reaction, so a group may be only a fragment of its pathway. Arrows are two-way because the pipeline did not curate directions.

1. 5,10-Methylenetetrahydrofolate:glycine hydroxymethyltransferase, EC 2.1.2.1
   (6R)-5,10-methylenetetrahydrofolate + H2O + glycine ⇌ L-serine + (6S)-5,6,7,8-tetrahydrofolate  (intracellular)
   Genes: SYN_02367 or MetaCyc_GHXT_189_MONOMER

2. 10-Formyltetrahydrofolate:5'-phosphoribosylglycinamide formyltransferase, EC 2.1.2.2
   H(+) + N(2)-formyl-N(1)-(5-phospho-D-ribosyl)glycinamide(2-) + (6S)-5,6,7,8-tetrahydrofolate ⇌ 10-formyltetrahydrofolate(2-) + N(1)-(5-phospho-D-ribosyl)glycinamide(1-)  (intracellular)
   Genes: SYN_00888 or SYN_02008 or SYN_02440 or MetaCyc_GHXT_1662_MONOMER

3. 10-Formyltetrahydrofolate:5'-phosphoribosyl-5-amino-4-imidazolecarboxamide formyltransferase, EC 2.1.2.3
   10-formyltetrahydrofolate(2-) + 5-amino-1-(5-phospho-D-ribosyl)imidazole-4-carboxamide(2-) ⇌ 5-formamido-1-(5-phospho-D-ribosyl)imidazole-4-carboxamide(2-) + (6S)-5,6,7,8-tetrahydrofolate  (intracellular)
   Genes: SYN_02440 or SYN_00888 or SYN_02008 or MetaCyc_GHXT_739_MONOMER

4. 5-Methyltetrahydrofolate:L-homocysteine S-methyltransferase, EC 2.1.1.13, 2.1.1.14
   L-methionine zwitterion + (6S)-5,6,7,8-tetrahydrofolate ⇌ homocysteine zwitterion + 5-methyltetrahydrofolate(2-)  (intracellular)
   Genes: SYN_02703 or SYN_00176 or MetaCyc_GHXT_2627_MONOMER

5. 5-methyltetrahydrofolate:NADP+ oxidoreductase, EC 1.5.1.20, 1.7.99.5
   H(+) + (6R)-5,10-methylenetetrahydrofolate + NADPH ⇌ 5-methyltetrahydrofolate(2-) + NADP(+)  (intracellular)
   Genes: SYN_02872

6. 5-methyltetrahydrofolate:NAD+ oxidoreductase, EC 1.5.1.20
   H(+) + NADH(2-) + (6R)-5,10-methylenetetrahydrofolate ⇌ 5-methyltetrahydrofolate(2-) + NAD(+)  (intracellular)
   Genes: SYN_02872 or MetaCyc_GHXT_1973_MONOMER

7. 5-methyltetrahydrofolate:ferredoxin oxidoreductase, EC 1.5.7.1
   2 H(+) + 2 reduced ferredoxin + (6R)-5,10-methylenetetrahydrofolate ⇌ 2 oxidized ferredoxin + 5-methyltetrahydrofolate(2-)  (intracellular)
   Genes: SYN_02872

8. Trimethylsulfonium:tetrahydrofolate N-methyltransferase, EC 2.1.1.19
   H(+) + 5-methyltetrahydrofolate(2-) + dimethyl sulfide ⇌ trimethylsulfonium + (6S)-5,6,7,8-tetrahydrofolate  (intracellular)

9. 5-Formiminotetrahydrofolate:L-glutamate N-formiminotransferase, EC 2.1.2.5, 4.3.1.4
   L-glutamate + 5-formimidoyltetrahydrofolate(2-) ⇌ N-formimidoyl-L-glutamate(1-) + (6S)-5,6,7,8-tetrahydrofolate  (intracellular)
   Genes: SYN_00461 or MetaCyc_GHXT_2047_MONOMER

10. R04326, EC 2.1.2.2
   H2O + N(1)-(5-phospho-D-ribosyl)glycinamide(1-) + (6R)-5,10-methenyltetrahydrofolate ⇌ 2 H(+) + N(2)-formyl-N(1)-(5-phospho-D-ribosyl)glycinamide(2-) + (6S)-5,6,7,8-tetrahydrofolate  (intracellular)
   Genes: SYN_00888

11. 5-Formyltetrahydrofolate:L-glutamate N-formiminotransferase, EC 2.1.2.5
   H(+) + N-formyl-L-glutamate(2-) + (6S)-5,6,7,8-tetrahydrofolate ⇌ L-glutamate + 5-Formyltetrahydrofolate  (intracellular)
   Genes: SYN_00461

12. 10-Formyltetrahydrofolate:L-methionyl-tRNA N-formyltransferase, EC 2.1.2.9
   (6S)-5,6,7,8-tetrahydrofolate + N-formylmethionyl-tRNA(fMet) ⇌ 10-formyltetrahydrofolate(2-) + Met-tRNA(Met)  (intracellular)
   Genes: SYN_02707

13. 5,10-Methenyltetrahydrofolate 5-hydrolase (decyclizing), EC 3.5.4.9, 6.3.4.3
   H2O + (6R)-5,10-methenyltetrahydrofolate ⇌ H(+) + 10-formyltetrahydrofolate(2-)  (intracellular)
   Genes: SYN_02873 or MetaCyc_GHXT_1974_MONOMER

14. Formate:tetrahydrofolate ligase (ADP-forming), EC 3.5.4.9, 6.3.4.3
   ATP + formate + (6S)-5,6,7,8-tetrahydrofolate ⇌ 10-formyltetrahydrofolate(2-) + ADP + phosphate  (intracellular)
   Genes: SYN_02008 or SYN_00888 or SYN_02440 or MetaCyc_GHXT_1808_MONOMER

15. 10-Formyltetrahydrofolate amidohydrolase, EC 3.5.1.10
   H2O + 10-formyltetrahydrofolate(2-) ⇌ H(+) + formate + (6S)-5,6,7,8-tetrahydrofolate  (intracellular)
   Genes: MetaCyc_GHXT_1662_MONOMER

16. 5-Formiminotetrahydrofolate:glycine N-formiminotransferase, EC 2.1.2.4
   glycine + 5-formimidoyltetrahydrofolate(2-) ⇌ N-formimidoylglycine zwitterion + (6S)-5,6,7,8-tetrahydrofolate  (intracellular)
   Genes: SYN_00461

17. 5,10-Methylenetetrahydrofolate:D-alanine 2-hydroxymethyltransferase, EC 2.1.2.7
   D-alanine zwitterion + (6R)-5,10-methylenetetrahydrofolate + H2O ⇌ 2-methylserine zwitterion + (6S)-5,6,7,8-tetrahydrofolate  (intracellular)
   Genes: SYN_02367

18. S-aminomethyldihydrolipoylprotein:(6S)-tetrahydrofolate aminomethyltransferase (ammonia-forming), EC 2.1.2.10
   NH4(+) + dihydrolipoylprotein + (6R)-5,10-methylenetetrahydrofolate ⇌ (6S)-5,6,7,8-tetrahydrofolate + S(8)-aminomethyldihydrolipoylprotein  (intracellular)
   Genes: SYN_02367

19. 5,6,7,8-tetrahydrofolate:NADP+ oxidoreductase, EC 1.5.1.3
   H(+) + dihydrofolate(2-) + NADPH ⇌ NADP(+) + (6S)-5,6,7,8-tetrahydrofolate  (intracellular)

20. 5,10-methylenetetrahydrofolate:NADP+ oxidoreductase, EC 1.5.1.5
   (6R)-5,10-methylenetetrahydrofolate + NADP(+) ⇌ (6R)-5,10-methenyltetrahydrofolate + NADPH  (intracellular)
   Genes: SYN_02873 or MetaCyc_GHXT_1974_MONOMER

21. 5,10-methylenetetrahydrofolate:NAD+ oxidoreductase, EC 1.5.1.15, 1.5.1.5
   (6R)-5,10-methylenetetrahydrofolate + NAD(+) ⇌ NADH(2-) + (6R)-5,10-methenyltetrahydrofolate  (intracellular)
   Genes: SYN_02873 or MetaCyc_GHXT_1974_MONOMER

22. 5,10-Methylenetetrahydrofolate:dUMP C-methyltransferase, EC 2.1.1.45
   (6R)-5,10-methylenetetrahydrofolate + dUMP ⇌ dTMP + dihydrofolate(2-)  (intracellular)
   Genes: MetaCyc_GHXT_2968_MONOMER

Genes: SYN_00888, SYN_02008, SYN_02440, MetaCyc_GHXT_1662_MONOMER, MetaCyc_GHXT_739_MONOMER, SYN_02367, MetaCyc_GHXT_189_MONOMER, SYN_02703, SYN_00176, MetaCyc_GHXT_2627_MONOMER, SYN_00461, MetaCyc_GHXT_2047_MONOMER, SYN_02872, MetaCyc_GHXT_1973_MONOMER, SYN_02873, MetaCyc_GHXT_1974_MONOMER, SYN_02707, MetaCyc_GHXT_1808_MONOMER, MetaCyc_GHXT_2968_MONOMER